Metabolic pathways - Herminiimonas arsenicoxydans (part 2 of 7)
KEGG pathway har01100
Organism: Herminiimonas arsenicoxydans (Prokaryotes > Bacteria > Betaproteobacteria > Herminiimonas)
Derived from the reference map by orthology, which does not show that the pathway is active here.

Lysine biosynthesis, succinyl-DAP pathway, aspartate => lysine (module M00016, complete in this genome)
5. 2,3,4,5-Tetrahydrodipicolinate <=> N-Succinyl-2-L-amino-6-oxoheptanedioate. Succinyl-CoA + 2,3,4,5-Tetrahydrodipicolinate + H2O <=> CoA + N-Succinyl-2-L-amino-6-oxoheptanedioate (R04365, EC 2.3.1.117). Catalysed by 2,3,4,5-tetrahydropyridine-2,6-dicarboxylate N-succinyltransferase: dapD (HEAR1324).
6. N-Succinyl-2-L-amino-6-oxoheptanedioate <=> N-Succinyl-LL-2,6-diaminoheptanedioate. N-Succinyl-LL-2,6-diaminoheptanedioate + 2-Oxoglutarate <=> N-Succinyl-2-L-amino-6-oxoheptanedioate + L-Glutamate (R04475, EC 2.6.1.17). Catalysed by acetylornithine/N-succinyldiaminopimelate aminotransferase: argD (HEAR0754); N-succinyldiaminopimelate aminotransferase: dapC (HEAR1325).
7. N-Succinyl-LL-2,6-diaminoheptanedioate <=> LL-2,6-Diaminoheptanedioate. N-Succinyl-LL-2,6-diaminoheptanedioate + H2O <=> Succinate + LL-2,6-Diaminoheptanedioate (R02734, EC 3.5.1.18). Catalysed by succinyl-diaminopimelate desuccinylase: dapE (HEAR1321).
8. LL-2,6-Diaminoheptanedioate <=> meso-2,6-Diaminoheptanedioate (R02735, EC 5.1.1.7). Catalysed by diaminopimelate epimerase: dapF (HEAR2955).
9. meso-2,6-Diaminoheptanedioate <=> L-Lysine. meso-2,6-Diaminoheptanedioate <=> L-Lysine + CO2 (R00451, EC 4.1.1.20). Catalysed by diaminopimelate decarboxylase: lysA (HEAR3129).

Cobalamin biosynthesis, cobyrinate a,c-diamide => cobalamin (module M00122, complete in this genome)
1. Cob(II)yrinate a,c diamide <=> Adenosyl cobyrinate a,c diamide. 2 ATP + 2 Cob(II)yrinate a,c diamide + [Reduced NADPH---hemoprotein reductase] <=> 2 Triphosphate + 2 Adenosyl cobyrinate a,c diamide + [Oxidized NADPH---hemoprotein reductase] (R12184, EC 2.5.1.17). Catalysed by cob(I)alamin adenosyltransferase: HEAR0281; cob(I)alamin adenosyltransferase: cobO (HEAR0964).
2. Adenosyl cobyrinate a,c diamide <=> Adenosyl cobyrinate hexaamide. Adenosyl cobyrinate a,c diamide + 4 L-Glutamine + 4 ATP + 4 H2O <=> Adenosyl cobyrinate hexaamide + 4 L-Glutamate + 4 Orthophosphate + 4 ADP (R05225, EC 6.3.5.10). Catalysed by adenosylcobyric acid synthase: cobQ (HEAR0970).
3. Adenosyl cobyrinate hexaamide <=> Adenosyl cobinamide. ATP + Adenosyl cobyrinate hexaamide + (R)-1-Aminopropan-2-ol <=> ADP + Orthophosphate + Adenosyl cobinamide (R07302, EC 6.3.1.10). Catalysed by cobalamin biosynthesis protein CobC: HEAR0968; adenosylcobinamide-phosphate synthase: HEAR0628, HEAR0967.
4. Adenosyl cobinamide <=> Adenosyl cobinamide phosphate. Adenosyl cobinamide + ATP <=> Adenosyl cobinamide phosphate + ADP (R05221, EC 2.7.1.156). Catalysed by adenosylcobinamide kinase / adenosylcobinamide-phosphate guanylyltransferase: cobU (HEAR0966). Alternatively: Adenosyl cobinamide + GTP <=> Adenosyl cobinamide phosphate + GDP (R06558, EC 2.7.1.156). Catalysed by adenosylcobinamide kinase / adenosylcobinamide-phosphate guanylyltransferase: cobU.
- Alternative to steps 3-4: Adenosyl cobyrinate hexaamide <=> Adenosyl cobinamide phosphate. Adenosyl cobyrinate hexaamide + D-1-Aminopropan-2-ol O-phosphate + ATP <=> Adenosyl cobinamide phosphate + ADP + Orthophosphate (R06529, EC 6.3.1.10). Catalysed by cobalamin biosynthesis protein CobC: HEAR0968; adenosylcobinamide-phosphate synthase: HEAR0628, HEAR0967.
5. Adenosyl cobinamide phosphate <=> Adenosine-GDP-cobinamide. Adenosyl cobinamide phosphate + GTP <=> Adenosine-GDP-cobinamide + Diphosphate (R05222, EC 2.7.7.62). Catalysed by adenosylcobinamide kinase / adenosylcobinamide-phosphate guanylyltransferase: cobU.
6. New starting compound: Dimethylbenzimidazole <=> N1-(5-Phospho-alpha-D-ribosyl)-5,6-dimethylbenzimidazole. Nicotinate D-ribonucleotide + Dimethylbenzimidazole <=> Nicotinate + N1-(5-Phospho-alpha-D-ribosyl)-5,6-dimethylbenzimidazole + H+ (R04148, EC 2.4.2.21). Catalysed by nicotinate-nucleotide--dimethylbenzimidazole phosphoribosyltransferase: cobT (HEAR0954).
7. N1-(5-Phospho-alpha-D-ribosyl)-5,6-dimethylbenzimidazole <=> alpha-Ribazole. N1-(5-Phospho-alpha-D-ribosyl)-5,6-dimethylbenzimidazole + H2O <=> alpha-Ribazole + Orthophosphate (R04594, EC 3.1.3.73). Catalysed by alpha-ribazole phosphatase: HEAR0956.
8. Adenosine-GDP-cobinamide + alpha-Ribazole <=> Cobamide coenzyme. Cobamide coenzyme + GMP <=> Adenosine-GDP-cobinamide + alpha-Ribazole (R05223, EC 2.7.8.26). Catalysed by adenosylcobinamide-GDP ribazoletransferase: HEAR0955.

Pimeloyl-ACP biosynthesis, BioC-BioH pathway, malonyl-ACP => pimeloyl-ACP (module M00572, complete in this genome)
1. Malonyl-[acyl-carrier protein] <=> Malonyl-[acp] methyl ester. S-Adenosyl-L-methionine + Malonyl-[acyl-carrier protein] <=> S-Adenosyl-L-homocysteine + Malonyl-[acp] methyl ester (R09543, EC 2.1.1.197). Catalysed by malonyl-CoA O-methyltransferase: HEAR1671, HEAR2920.
2. Malonyl-[acp] methyl ester <=> 3-Ketoglutaryl-[acp] methyl ester. Malonyl-[acp] methyl ester + Malonyl-[acyl-carrier protein] <=> 3-Ketoglutaryl-[acp] methyl ester + CO2 + Acyl-carrier protein (R10115, EC 2.3.1.179, 2.3.1.41). Catalysed by 3-oxoacyl-[acyl-carrier-protein] synthase I: HEAR2876; 3-oxoacyl-[acyl-carrier-protein] synthase II: fabF1.
3. 3-Ketoglutaryl-[acp] methyl ester <=> 3-Hydroxyglutaryl-[acp] methyl ester. 3-Ketoglutaryl-[acp] methyl ester + NADPH + H+ <=> 3-Hydroxyglutaryl-[acp] methyl ester + NADP+ (R10116, EC 1.1.1.100). Catalysed by 3-oxoacyl-[acyl-carrier protein] reductase: HEAR0567, fabG1, fabG2.
4. 3-Hydroxyglutaryl-[acp] methyl ester <=> Enoylglutaryl-[acp] methyl ester. 3-Hydroxyglutaryl-[acp] methyl ester <=> Enoylglutaryl-[acp] methyl ester + H2O (R10117, EC 4.2.1.59). Catalysed by 3-hydroxyacyl-[acyl-carrier-protein] dehydratase: fabZ, HEAR2865.
5. Enoylglutaryl-[acp] methyl ester <=> Glutaryl-[acp] methyl ester. Enoylglutaryl-[acp] methyl ester + NADPH + H+ <=> Glutaryl-[acp] methyl ester + NADP+ (R10118, EC 1.3.1.10). Catalysed by enoyl-[acyl-carrier protein] reductase I: fabI.
6. Glutaryl-[acp] methyl ester <=> 3-Ketopimeloyl-[acp] methyl ester. Glutaryl-[acp] methyl ester + Malonyl-[acyl-carrier protein] <=> 3-Ketopimeloyl-[acp] methyl ester + CO2 + Acyl-carrier protein (R10119, EC 2.3.1.179, 2.3.1.41). Catalysed by 3-oxoacyl-[acyl-carrier-protein] synthase I: HEAR2876; 3-oxoacyl-[acyl-carrier-protein] synthase II: fabF1.
7. 3-Ketopimeloyl-[acp] methyl ester <=> 3-Hydroxypimeloyl-[acp] methyl ester. 3-Ketopimeloyl-[acp] methyl ester + NADPH + H+ <=> 3-Hydroxypimeloyl-[acp] methyl ester + NADP+ (R10120, EC 1.1.1.100). Catalysed by 3-oxoacyl-[acyl-carrier protein] reductase: HEAR0567, fabG1, fabG2.
8. 3-Hydroxypimeloyl-[acp] methyl ester <=> Enoylpimeloyl-[acp] methyl ester. 3-Hydroxypimeloyl-[acp] methyl ester <=> Enoylpimeloyl-[acp] methyl ester + H2O (R10121, EC 4.2.1.59). Catalysed by 3-hydroxyacyl-[acyl-carrier-protein] dehydratase: fabZ, HEAR2865.
9. Enoylpimeloyl-[acp] methyl ester <=> Pimeloyl-[acyl-carrier protein] methyl ester. Enoylpimeloyl-[acp] methyl ester + NADPH + H+ <=> Pimeloyl-[acyl-carrier protein] methyl ester + NADP+ (R10122, EC 1.3.1.10). Catalysed by enoyl-[acyl-carrier protein] reductase I: fabI.
10. Pimeloyl-[acyl-carrier protein] methyl ester <=> Pimeloyl-[acyl-carrier protein]. Pimeloyl-[acyl-carrier protein] methyl ester + H2O <=> Pimeloyl-[acyl-carrier protein] + Methanol (R09725, EC 3.1.1.85). Catalysed by pimeloyl-[acyl-carrier protein] methyl ester esterase: bioH (HEAR1670).

Riboflavin biosynthesis, plants and bacteria, GTP => riboflavin/FMN/FAD (module M00125, complete in this genome)
1. GTP <=> 2,5-Diamino-6-(5-phospho-D-ribosylamino)pyrimidin-4(3H)-one. GTP + 4 H2O <=> Formate + 2,5-Diamino-6-(5-phospho-D-ribosylamino)pyrimidin-4(3H)-one + 2 Orthophosphate (R00425, EC 3.5.4.25). Catalysed by GTP cyclohydrolase II: ribA (HEAR0565); 3,4-dihydroxy 2-butanone 4-phosphate synthase / GTP cyclohydrolase II: ribAB (HEAR1036).
2. 2,5-Diamino-6-(5-phospho-D-ribosylamino)pyrimidin-4(3H)-one <=> 5-Amino-6-(5'-phosphoribosylamino)uracil. 2,5-Diamino-6-(5-phospho-D-ribosylamino)pyrimidin-4(3H)-one + H2O <=> 5-Amino-6-(5'-phosphoribosylamino)uracil + Ammonia (R03459, EC 3.5.4.26). Catalysed by diaminohydroxyphosphoribosylaminopyrimidine deaminase / 5-amino-6-(5-phosphoribosylamino)uracil reductase: ribD (HEAR2372).
3. 5-Amino-6-(5'-phosphoribosylamino)uracil <=> 5-Amino-6-(5'-phospho-D-ribitylamino)uracil. 5-Amino-6-(5'-phospho-D-ribitylamino)uracil + NADP+ <=> 5-Amino-6-(5'-phosphoribosylamino)uracil + NADPH + H+ (R03458, EC 1.1.1.193). Catalysed by diaminohydroxyphosphoribosylaminopyrimidine deaminase / 5-amino-6-(5-phosphoribosylamino)uracil reductase: ribD.
4. 5-Amino-6-(5'-phospho-D-ribitylamino)uracil <=> 5-Amino-6-(1-D-ribitylamino)uracil. 5-Amino-6-(5'-phospho-D-ribitylamino)uracil + H2O <=> 5-Amino-6-(1-D-ribitylamino)uracil + Orthophosphate (R07280, EC 3.1.3.104). Catalysed by FMN hydrolase / 5-amino-6-(5-phospho-D-ribitylamino)uracil phosphatase: HEAR2653.
5. New starting compound: D-Ribulose 5-phosphate <=> L-3,4-Dihydroxybutan-2-one 4-phosphate. D-Ribulose 5-phosphate <=> L-3,4-Dihydroxybutan-2-one 4-phosphate + Formate (R07281, EC 4.1.99.12). Catalysed by 3,4-dihydroxy 2-butanone 4-phosphate synthase / GTP cyclohydrolase II: ribAB.
6. 5-Amino-6-(1-D-ribitylamino)uracil + L-3,4-Dihydroxybutan-2-one 4-phosphate <=> 6,7-Dimethyl-8-(D-ribityl)lumazine. 5-Amino-6-(1-D-ribitylamino)uracil + L-3,4-Dihydroxybutan-2-one 4-phosphate <=> 6,7-Dimethyl-8-(D-ribityl)lumazine + 2 H2O + Orthophosphate (R04457, EC 2.5.1.78). Catalysed by 6,7-dimethyl-8-ribityllumazine synthase: ribH1 (HEAR1037), ribH2 (HEAR2090).
7. 6,7-Dimethyl-8-(D-ribityl)lumazine <=> Riboflavin. 2 6,7-Dimethyl-8-(D-ribityl)lumazine <=> Riboflavin + 5-Amino-6-(1-D-ribitylamino)uracil (R00066, EC 2.5.1.9). Catalysed by riboflavin synthase: ribC (HEAR2371).
8. Riboflavin <=> FMN. ATP + Riboflavin <=> ADP + FMN (R00549, EC 2.7.1.26). Catalysed by riboflavin kinase / FMN adenylyltransferase: ribF (HEAR0846).
9. FMN <=> FAD. ATP + FMN <=> Diphosphate + FAD (R00161, EC 2.7.7.2). Catalysed by riboflavin kinase / FMN adenylyltransferase: ribF.

Ubiquinone biosynthesis, prokaryotes, chorismate (+ polyprenyl-PP) => ubiquinol (module M00117, complete in this genome)
1. Chorismate <=> 4-Hydroxybenzoate. 4-Hydroxybenzoate + Pyruvate <=> Chorismate (R01302, EC 4.1.3.40). Catalysed by chorismate lyase: HEAR2756; chorismate lyase / 3-hydroxybenzoate synthase: HEAR2873.
2. 4-Hydroxybenzoate + all-trans-Polyprenyl diphosphate <=> 4-Hydroxy-3-polyprenylbenzoate. all-trans-Polyprenyl diphosphate + 4-Hydroxybenzoate <=> 4-Hydroxy-3-polyprenylbenzoate + Diphosphate (R05000, EC 2.5.1.39). Catalysed by 4-hydroxybenzoate polyprenyltransferase: ubiA (HEAR0299).
3. 4-Hydroxy-3-polyprenylbenzoate <=> 2-Polyprenylphenol. 2-Polyprenylphenol + CO2 <=> 4-Hydroxy-3-polyprenylbenzoate (R04985, EC 4.1.1.98). Catalysed by 4-hydroxy-3-polyprenylbenzoate decarboxylase: ubiD (HEAR1041); flavin prenyltransferase: ubiX (HEAR3020).
4. 2-Polyprenylphenol <=> 2-Polyprenyl-6-hydroxyphenol. 2-Polyprenylphenol + NADPH + H+ + Oxygen <=> 2-Polyprenyl-6-hydroxyphenol + NADP+ + H2O (R08768, EC 1.14.13.240). Catalysed by 2-polyprenylphenol 6-hydroxylase: HEAR0194.
5. 2-Polyprenyl-6-hydroxyphenol <=> 2-Polyprenyl-6-methoxyphenol. 2-Polyprenyl-6-hydroxyphenol + S-Adenosyl-L-methionine <=> 2-Polyprenyl-6-methoxyphenol + S-Adenosyl-L-homocysteine (R08769, EC 2.1.1.222). Catalysed by 2-polyprenyl-6-hydroxyphenyl methylase / 3-demethylubiquinone-9 3-methyltransferase: ubiG (HEAR2584).
6. 2-Polyprenyl-6-methoxyphenol <=> 2-Methoxy-6-all-trans-polyprenyl-1,4-benzoquinol. 2-Polyprenyl-6-methoxyphenol + Oxygen <=> 2-Methoxy-6-all-trans-polyprenyl-1,4-benzoquinol + H2O (R12658, EC 1.14.13.-). Catalysed by 2-octaprenyl-6-methoxyphenol hydroxylase: ubiH (HEAR0362).
7. 2-Methoxy-6-all-trans-polyprenyl-1,4-benzoquinol <=> 5-Methoxy-2-methyl-3-(all-trans-polyprenyl)benzene-1,4-diol. S-Adenosyl-L-methionine + 2-Methoxy-6-all-trans-polyprenyl-1,4-benzoquinol <=> S-Adenosyl-L-homocysteine + 5-Methoxy-2-methyl-3-(all-trans-polyprenyl)benzene-1,4-diol (R09737, EC 2.1.1.201). Catalysed by demethylmenaquinone methyltransferase / 2-methoxy-6-polyprenyl-1,4-benzoquinol methylase: ubiE (HEAR2856).
8. 5-Methoxy-2-methyl-3-(all-trans-polyprenyl)benzene-1,4-diol <=> 3-Demethylubiquinol. 5-Methoxy-2-methyl-3-(all-trans-polyprenyl)benzene-1,4-diol + Reduced acceptor + Oxygen <=> 3-Demethylubiquinol + Acceptor + H2O (R12067, EC 1.14.99.60). Catalysed by 3-demethoxyubiquinol 3-hydroxylase: HEAR0238.
9. 3-Demethylubiquinol <=> Ubiquinol. S-Adenosyl-L-methionine + 3-Demethylubiquinol <=> S-Adenosyl-L-homocysteine + Ubiquinol (R12657, EC 2.1.1.64). Catalysed by 2-polyprenyl-6-hydroxyphenyl methylase / 3-demethylubiquinone-9 3-methyltransferase: ubiG.

Deoxyribonucleotide biosynthesis, ADP/GDP/CDP/UDP => dATP/dGTP/dCTP/dUTP (module M00053, complete in this genome)
1. ADP <=> dADP. dADP + Thioredoxin disulfide + H2O <=> Thioredoxin + ADP (R02017, EC 1.17.4.1). Catalysed by ribonucleoside-diphosphate reductase alpha chain: nrdA (HEAR2770); ribonucleoside-diphosphate reductase beta chain: nrdB (HEAR2769).
2. dADP <=> dATP. ATP + dADP <=> ADP + dATP (R01137, EC 2.7.4.6). Catalysed by nucleoside-diphosphate kinase: ndk (HEAR1260).
3. New starting compound: GDP <=> dGDP. dGDP + Thioredoxin disulfide + H2O <=> GDP + Thioredoxin (R02019, EC 1.17.4.1). Catalysed by ribonucleoside-diphosphate reductase alpha chain: nrdA; ribonucleoside-diphosphate reductase beta chain: nrdB.
4. dGDP <=> dGTP. ATP + dGDP <=> ADP + dGTP (R01857, EC 2.7.4.6). Catalysed by nucleoside-diphosphate kinase: ndk.
5. New starting compound: CDP <=> dCDP. dCDP + Thioredoxin disulfide + H2O <=> Thioredoxin + CDP (R02024, EC 1.17.4.1). Catalysed by ribonucleoside-diphosphate reductase alpha chain: nrdA; ribonucleoside-diphosphate reductase beta chain: nrdB.
6. dCDP <=> dCTP. ATP + dCDP <=> ADP + dCTP (R02326, EC 2.7.4.6). Catalysed by nucleoside-diphosphate kinase: ndk.
7. New starting compound: UDP <=> dUDP. dUDP + Thioredoxin disulfide + H2O <=> Thioredoxin + UDP (R02018, EC 1.17.4.1). Catalysed by ribonucleoside-diphosphate reductase alpha chain: nrdA; ribonucleoside-diphosphate reductase beta chain: nrdB.
8. dUDP <=> dUTP. ATP + dUDP <=> ADP + dUTP (R02331, EC 2.7.4.6). Catalysed by nucleoside-diphosphate kinase: ndk.

Ubiquinone biosynthesis, O2-independent, prokaryotes, chorismate (+ polyprenyl-PP) => ubiquinol (module M00989, complete in this genome)
1. Chorismate <=> 4-Hydroxybenzoate. Reaction R01302 (HEAR2756, HEAR2873), as in step 1 of module M00117.
2. 4-Hydroxybenzoate + all-trans-Polyprenyl diphosphate <=> 4-Hydroxy-3-polyprenylbenzoate. Reaction R05000 (ubiA), as in step 2 of module M00117.
3. 4-Hydroxy-3-polyprenylbenzoate <=> 2-Polyprenylphenol. Reaction R04985 (ubiD, ubiX), as in step 3 of module M00117.
4. 2-Polyprenylphenol <=> 2-Polyprenyl-6-hydroxyphenol. 2-Polyprenylphenol + Prephenate + Acceptor <=> 2-Polyprenyl-6-hydroxyphenol + Phenylpyruvate + CO2 + Reduced acceptor (R13439, EC 1.97.1.15). Catalysed by 2-(all-trans-polyprenyl)phenol 6-hydroxylase (prephenate) UbiU: HEAR1679; 2-(all-trans-polyprenyl)phenol 6-hydroxylase (prephenate) UbiV: HEAR1678.
5. 2-Polyprenyl-6-hydroxyphenol <=> 2-Polyprenyl-6-methoxyphenol. Reaction R08769 (ubiG), as in step 5 of module M00117.
6. 2-Polyprenyl-6-methoxyphenol <=> 2-Methoxy-6-all-trans-polyprenyl-1,4-benzoquinol. 2-Polyprenyl-6-methoxyphenol + Prephenate + Acceptor <=> 2-Methoxy-6-all-trans-polyprenyl-1,4-benzoquinol + Phenylpyruvate + CO2 + Reduced acceptor (R13440, EC 1.97.1.15). Catalysed by 2-(all-trans-polyprenyl)phenol 6-hydroxylase (prephenate) UbiU: HEAR1679; 2-(all-trans-polyprenyl)phenol 6-hydroxylase (prephenate) UbiV: HEAR1678.
7. 2-Methoxy-6-all-trans-polyprenyl-1,4-benzoquinol <=> 5-Methoxy-2-methyl-3-(all-trans-polyprenyl)benzene-1,4-diol. Reaction R09737 (ubiE), as in step 7 of module M00117.
8. 5-Methoxy-2-methyl-3-(all-trans-polyprenyl)benzene-1,4-diol <=> 3-Demethylubiquinol. 5-Methoxy-2-methyl-3-(all-trans-polyprenyl)benzene-1,4-diol + Prephenate + Acceptor <=> 3-Demethylubiquinol + Phenylpyruvate + CO2 + Reduced acceptor (R13441, EC 1.97.1.15). Catalysed by 2-(all-trans-polyprenyl)phenol 6-hydroxylase (prephenate) UbiU: HEAR1679; 2-(all-trans-polyprenyl)phenol 6-hydroxylase (prephenate) UbiV: HEAR1678.
9. 3-Demethylubiquinol <=> Ubiquinol. Reaction R12657 (ubiG), as in step 9 of module M00117.

PreQ1 biosynthesis, GTP => 7-Aminomethyl-7-deazaguanine (module M00988, complete in this genome)
1. GTP <=> Formamidopyrimidine nucleoside triphosphate. Reaction R00428 (folE, HEAR0280), as in step 1 of module M00126.
2. Formamidopyrimidine nucleoside triphosphate <=> 2,5-Diaminopyrimidine nucleoside triphosphate. Reaction R05046 (folE, HEAR0280), as in step 2 of module M00126.
3. 2,5-Diaminopyrimidine nucleoside triphosphate <=> 2,5-Diamino-6-(5'-triphosphoryl-3',4'-trihydroxy-2'-oxopentyl)-amino-4-oxopyrimidine. Reaction R05048 (folE, HEAR0280), as in step 3 of module M00126.
4. 2,5-Diamino-6-(5'-triphosphoryl-3',4'-trihydroxy-2'-oxopentyl)-amino-4-oxopyrimidine <=> 7,8-Dihydroneopterin 3'-triphosphate. Reaction R04639 (folE, HEAR0280), as in step 4 of module M00126.
5. 7,8-Dihydroneopterin 3'-triphosphate <=> 6-Carboxy-5,6,7,8-tetrahydropterin. 7,8-Dihydroneopterin 3'-triphosphate + H2O <=> 6-Carboxy-5,6,7,8-tetrahydropterin + Acetaldehyde + Triphosphate (R09959, EC 4.1.2.50). Catalysed by 6-pyruvoyltetrahydropterin/6-carboxytetrahydropterin synthase: HEAR1380.
6. 6-Carboxy-5,6,7,8-tetrahydropterin <=> 7-Carboxy-7-carbaguanine. 6-Carboxy-5,6,7,8-tetrahydropterin <=> 7-Carboxy-7-carbaguanine + Ammonia (R10002, EC 4.3.99.3). Catalysed by 7-carboxy-7-deazaguanine synthase: HEAR1379.
7. 7-Carboxy-7-carbaguanine <=> 7-Cyano-7-carbaguanine. 2 ATP + Ammonia + 7-Carboxy-7-carbaguanine <=> 2 AMP + 2 Diphosphate + 7-Cyano-7-carbaguanine (R09978, EC 6.3.4.20). Catalysed by 7-cyano-7-deazaguanine synthase: queC (HEAR2938).
8. 7-Cyano-7-carbaguanine <=> 7-Aminomethyl-7-carbaguanine. 7-Aminomethyl-7-carbaguanine + 2 NADP+ <=> 7-Cyano-7-carbaguanine + 2 NADPH + 2 H+ (R07605, EC 1.7.1.13). Catalysed by 7-cyano-7-deazaguanine reductase: queF (HEAR2862).

Shikimate pathway, phosphoenolpyruvate + erythrose-4P => chorismate (module M00022, complete in this genome)
1. Phosphoenolpyruvate + D-Erythrose 4-phosphate <=> 2-Dehydro-3-deoxy-D-arabino-heptonate 7-phosphate. Phosphoenolpyruvate + D-Erythrose 4-phosphate + H2O <=> 2-Dehydro-3-deoxy-D-arabino-heptonate 7-phosphate + Orthophosphate (R01826, EC 2.5.1.54). Catalysed by 3-deoxy-7-phosphoheptulonate synthase: aroG (HEAR0863).
2. 2-Dehydro-3-deoxy-D-arabino-heptonate 7-phosphate <=> 3-Dehydroquinate. 2-Dehydro-3-deoxy-D-arabino-heptonate 7-phosphate <=> 3-Dehydroquinate + Orthophosphate (R03083, EC 4.2.3.4). Catalysed by shikimate kinase / 3-dehydroquinate synthase: aroBK (HEAR3120).
3. 3-Dehydroquinate <=> 3-Dehydroshikimate. 3-Dehydroquinate <=> 3-Dehydroshikimate + H2O (R03084, EC 4.2.1.10). Catalysed by 3-dehydroquinate dehydratase II: aroQ (HEAR2761).
4. 3-Dehydroshikimate <=> Shikimate. Shikimate + NADP+ <=> 3-Dehydroshikimate + NADPH + H+ (R02413, EC 1.1.1.25). Catalysed by shikimate dehydrogenase: aroE (HEAR2753).
5. Shikimate <=> Shikimate 3-phosphate. ATP + Shikimate <=> ADP + Shikimate 3-phosphate (R02412, EC 2.7.1.71). Catalysed by shikimate kinase / 3-dehydroquinate synthase: aroBK.
6. Shikimate 3-phosphate <=> 5-O-(1-Carboxyvinyl)-3-phosphoshikimate. Phosphoenolpyruvate + Shikimate 3-phosphate <=> Orthophosphate + 5-O-(1-Carboxyvinyl)-3-phosphoshikimate (R03460, EC 2.5.1.19). Catalysed by 3-phosphoshikimate 1-carboxyvinyltransferase: aroA (HEAR2576).
7. 5-O-(1-Carboxyvinyl)-3-phosphoshikimate <=> Chorismate. 5-O-(1-Carboxyvinyl)-3-phosphoshikimate <=> Chorismate + Orthophosphate (R01714, EC 4.2.3.5). Catalysed by chorismate synthase: aroC (HEAR1213).

UDP-MurNAc biosynthesis, Fru-6P => UDP-MurNAc (module M00995, complete in this genome)
1. D-Fructose 6-phosphate <=> D-Glucosamine 6-phosphate. L-Glutamine + D-Fructose 6-phosphate <=> L-Glutamate + D-Glucosamine 6-phosphate (R00768, EC 2.6.1.16). Catalysed by glutamine---fructose-6-phosphate transaminase (isomerizing): glmS (HEAR3199).
2. D-Glucosamine 6-phosphate <=> alpha-D-Glucosamine 1-phosphate. alpha-D-Glucosamine 1-phosphate <=> D-Glucosamine 6-phosphate (R02060, EC 5.4.2.10). Catalysed by phosphoglucosamine mutase: glmM (HEAR1172).
3. alpha-D-Glucosamine 1-phosphate <=> N-Acetyl-alpha-D-glucosamine 1-phosphate. Acetyl-CoA + alpha-D-Glucosamine 1-phosphate <=> CoA + N-Acetyl-alpha-D-glucosamine 1-phosphate (R05332, EC 2.3.1.157). Catalysed by bifunctional UDP-N-acetylglucosamine pyrophosphorylase / glucosamine-1-phosphate N-acetyltransferase: glmU (HEAR3196).
4. N-Acetyl-alpha-D-glucosamine 1-phosphate <=> UDP-N-acetyl-alpha-D-glucosamine. UTP + N-Acetyl-alpha-D-glucosamine 1-phosphate <=> Diphosphate + UDP-N-acetyl-alpha-D-glucosamine (R00416, EC 2.7.7.23). Catalysed by bifunctional UDP-N-acetylglucosamine pyrophosphorylase / glucosamine-1-phosphate N-acetyltransferase: glmU.
5. UDP-N-acetyl-alpha-D-glucosamine <=> UDP-N-acetyl-3-(1-carboxyvinyl)-D-glucosamine. Phosphoenolpyruvate + UDP-N-acetyl-alpha-D-glucosamine <=> UDP-N-acetyl-3-(1-carboxyvinyl)-D-glucosamine + Orthophosphate (R00660, EC 2.5.1.7). Catalysed by UDP-N-acetylglucosamine 1-carboxyvinyltransferase: murA (HEAR3071).
6. UDP-N-acetyl-3-(1-carboxyvinyl)-D-glucosamine <=> UDP-N-acetylmuramate. UDP-N-acetylmuramate + NAD+ <=> UDP-N-acetyl-3-(1-carboxyvinyl)-D-glucosamine + NADH + H+ (R03191, EC 1.3.1.98). Catalysed by UDP-N-acetylmuramate dehydrogenase: murB (HEAR0866). Alternatively: UDP-N-acetylmuramate + NADP+ <=> UDP-N-acetyl-3-(1-carboxyvinyl)-D-glucosamine + NADPH + H+ (R03192, EC 1.3.1.98). Catalysed by UDP-N-acetylmuramate dehydrogenase: murB.

Methylcitrate cycle (module M00982, complete in this genome)
1. Oxaloacetate + Propanoyl-CoA <=> 2-Methylcitrate. 2-Methylcitrate + CoA <=> Propanoyl-CoA + Oxaloacetate + H2O (R00931, EC 2.3.3.5). Catalysed by 2-methylcitrate synthase: prpC.
2. 2-Methylcitrate <=> 2-Methyl-trans-aconitate. Reaction R11263. No gene is listed for this step.
3. 2-Methyl-trans-aconitate <=> (Z)-But-2-ene-1,2,3-tricarboxylate. Reaction R11264. No gene is listed for this step.
- Alternative to steps 2-3: 2-Methylcitrate <=> (Z)-But-2-ene-1,2,3-tricarboxylate. 2-Methylcitrate <=> (Z)-But-2-ene-1,2,3-tricarboxylate + H2O (R04424, EC 4.2.1.79). Catalysed by 2-methylcitrate dehydratase: prpD (HEAR3268).
4. (Z)-But-2-ene-1,2,3-tricarboxylate <=> (2S,3R)-3-Hydroxybutane-1,2,3-tricarboxylate. (2S,3R)-3-Hydroxybutane-1,2,3-tricarboxylate <=> (Z)-But-2-ene-1,2,3-tricarboxylate + H2O (R04425, EC 4.2.1.99). Catalysed by aconitate hydratase A / 2-methylisocitrate dehydratase: acnA.
5. (2S,3R)-3-Hydroxybutane-1,2,3-tricarboxylate <=> Succinate. (2S,3R)-3-Hydroxybutane-1,2,3-tricarboxylate <=> Pyruvate + Succinate (R00409, EC 4.1.3.30). Catalysed by isocitrate/methylisocitrate lyase: aceA (HEAR1689).
6. Succinate <=> Fumarate. Reaction R02164 (sdhA, sdhB, sdhC, sdhD, HEAR3333, HEAR3327, HEAR3328, HEAR3329), as in step 8 of module M00009.
7. Fumarate <=> (S)-Malate. Reaction R01082 (HEAR0919, fumC), as in step 9 of module M00009.
8. (S)-Malate <=> Oxaloacetate. Reaction R00342 (mdh), as in step 10 of module M00009.

Tryptophan biosynthesis, chorismate => tryptophan (module M00023, complete in this genome)
1. Chorismate <=> Anthranilate. Chorismate + Ammonia <=> Anthranilate + Pyruvate + H2O (R00985, EC 4.1.3.27). Catalysed by anthranilate synthase component I: trpE (HEAR0200); anthranilate synthase component II: trpG (HEAR0199). Alternatively: Chorismate + L-Glutamine <=> Anthranilate + Pyruvate + L-Glutamate (R00986, EC 4.1.3.27). Catalysed by anthranilate synthase component I: trpE; anthranilate synthase component II: trpG.
2. Anthranilate <=> N-(5-Phospho-D-ribosyl)anthranilate. N-(5-Phospho-D-ribosyl)anthranilate + Diphosphate <=> Anthranilate + 5-Phospho-alpha-D-ribose 1-diphosphate (R01073, EC 2.4.2.18). Catalysed by anthranilate phosphoribosyltransferase: trpD (HEAR0198).
3. N-(5-Phospho-D-ribosyl)anthranilate <=> 1-(2-Carboxyphenylamino)-1-deoxy-D-ribulose 5-phosphate (R03509, EC 5.3.1.24). Catalysed by phosphoribosylanthranilate isomerase: trpF (HEAR1222).
4. 1-(2-Carboxyphenylamino)-1-deoxy-D-ribulose 5-phosphate <=> Indoleglycerol phosphate. 1-(2-Carboxyphenylamino)-1-deoxy-D-ribulose 5-phosphate <=> Indoleglycerol phosphate + CO2 + H2O (R03508, EC 4.1.1.48). Catalysed by indole-3-glycerol phosphate synthase: trpC (HEAR0197).
5. Indoleglycerol phosphate <=> L-Tryptophan. L-Serine + Indoleglycerol phosphate <=> L-Tryptophan + D-Glyceraldehyde 3-phosphate + H2O (R02722, EC 4.2.1.20). Catalysed by tryptophan synthase alpha chain: trpA (HEAR1224); tryptophan synthase beta chain: trpB (HEAR1223).

Glyoxylate cycle (module M00012, complete in this genome)
1. Acetyl-CoA + Oxaloacetate <=> Citrate. Reaction R00351 (gltA, prpC), as in step 1 of module M00009.
2. Citrate <=> cis-Aconitate. Reaction R01325 (acnA), as in step 2 of module M00009.
3. cis-Aconitate <=> Isocitrate. Reaction R01900 (acnA), as in step 2 of module M00009.
4. Isocitrate <=> Glyoxylate. Isocitrate <=> Succinate + Glyoxylate (R00479, EC 4.1.3.1). Catalysed by isocitrate/methylisocitrate lyase: aceA.
5. Acetyl-CoA + Glyoxylate <=> (S)-Malate. (S)-Malate + CoA <=> Acetyl-CoA + H2O + Glyoxylate (R00472, EC 2.3.3.9). Catalysed by malate synthase: aceB (HEAR1688).
6. (S)-Malate <=> Oxaloacetate. Reaction R00342 (mdh), as in step 10 of module M00009.

Glycolysis, core module involving three-carbon compounds (module M00002, complete in this genome)
1. Glycerone phosphate <=> D-Glyceraldehyde 3-phosphate. D-Glyceraldehyde 3-phosphate <=> Glycerone phosphate (R01015, EC 5.3.1.1). Catalysed by triosephosphate isomerase (TIM): tpiA (HEAR1828).
2. D-Glyceraldehyde 3-phosphate <=> 3-Phospho-D-glyceroyl phosphate. D-Glyceraldehyde 3-phosphate + Orthophosphate + NAD+ <=> 3-Phospho-D-glyceroyl phosphate + NADH + H+ (R01061, EC 1.2.1.12). Catalysed by glyceraldehyde 3-phosphate dehydrogenase (phosphorylating): gap (HEAR0850).
3. 3-Phospho-D-glyceroyl phosphate <=> 3-Phospho-D-glycerate. ATP + 3-Phospho-D-glycerate <=> ADP + 3-Phospho-D-glyceroyl phosphate (R01512, EC 2.7.2.3). Catalysed by phosphoglycerate kinase: pgk (HEAR2610).
4. 3-Phospho-D-glycerate <=> 2-Phospho-D-glycerate. 2-Phospho-D-glycerate <=> 3-Phospho-D-glycerate (R01518, EC 5.4.2.11). Catalysed by 2,3-bisphosphoglycerate-dependent phosphoglycerate mutase: gpmA1 (HEAR2975), gpmA2 (HEAR3261); 2,3-bisphosphoglycerate-dependent phosphoglycerate mutase: HEAR0251.
5. 2-Phospho-D-glycerate <=> Phosphoenolpyruvate. 2-Phospho-D-glycerate <=> Phosphoenolpyruvate + H2O (R00658, EC 4.2.1.11). Catalysed by enolase 1/2/3: eno (HEAR2188).
6. Phosphoenolpyruvate <=> Pyruvate. ATP + Pyruvate <=> ADP + Phosphoenolpyruvate (R00200, EC 2.7.1.40). Catalysed by pyruvate kinase: pyk (HEAR0336).

Threonine biosynthesis, aspartate => homoserine => threonine (module M00018, complete in this genome)
1. L-Aspartate <=> 4-Phospho-L-aspartate. Reaction R00480 (ask), as in step 1 of module M00016.
2. 4-Phospho-L-aspartate <=> L-Aspartate 4-semialdehyde. Reaction R02291 (asd), as in step 2 of module M00016.
3. L-Aspartate 4-semialdehyde <=> L-Homoserine. L-Homoserine + NAD+ <=> L-Aspartate 4-semialdehyde + NADH + H+ (R01773, EC 1.1.1.3). Catalysed by homoserine dehydrogenase: hom (HEAR2150). Alternatively: L-Homoserine + NADP+ <=> L-Aspartate 4-semialdehyde + NADPH + H+ (R01775, EC 1.1.1.3). Catalysed by homoserine dehydrogenase: hom.
4. L-Homoserine <=> O-Phospho-L-homoserine. ATP + L-Homoserine <=> ADP + O-Phospho-L-homoserine (R01771, EC 2.7.1.39). Catalysed by homoserine kinase type II: thrB (HEAR0267).
5. O-Phospho-L-homoserine <=> L-Threonine. O-Phospho-L-homoserine + H2O <=> L-Threonine + Orthophosphate (R01466, EC 4.2.3.1). Catalysed by threonine synthase: thrC (HEAR2149).

Pyrimidine deoxyribonucleotide biosynthesis, UDP => dTTP (module M00938, complete in this genome)
1. UDP <=> dUDP. Reaction R02018 (nrdA, nrdB), as in step 7 of module M00053.
2. dUDP <=> dUTP. Reaction R02331 (ndk), as in step 8 of module M00053.
3. dUTP <=> dUMP. dUTP + H2O <=> dUMP + Diphosphate (R02100, EC 3.6.1.23). Catalysed by dUTP diphosphatase: dut (HEAR0842).
4. dUMP <=> dTMP. dUMP + 5,10-Methylenetetrahydrofolate <=> Dihydrofolate + dTMP (R02101, EC 2.1.1.45). Catalysed by thymidylate synthase: thyA (HEAR1056).
5. dTMP <=> dTDP. ATP + dTMP <=> ADP + dTDP (R02094, EC 2.7.4.9). Catalysed by dTMP kinase: tmk (HEAR1396).
6. dTDP <=> dTTP. ATP + dTDP <=> ADP + dTTP (R02093, EC 2.7.4.6). Catalysed by nucleoside-diphosphate kinase: ndk.

Ornithine biosynthesis, glutamate => ornithine (module M00028, complete in this genome)
1. L-Glutamate <=> N-Acetyl-L-glutamate. Acetyl-CoA + L-Glutamate <=> CoA + N-Acetyl-L-glutamate (R00259, EC 2.3.1.1). Catalysed by glutamate N-acetyltransferase / amino-acid N-acetyltransferase: argJ (HEAR2797); amino-acid N-acetyltransferase: argA (HEAR1078).
2. N-Acetyl-L-glutamate <=> N-Acetyl-L-glutamate 5-phosphate. ATP + N-Acetyl-L-glutamate <=> ADP + N-Acetyl-L-glutamate 5-phosphate (R02649, EC 2.7.2.8). Catalysed by acetylglutamate kinase: argB (HEAR2988).
3. N-Acetyl-L-glutamate 5-phosphate <=> N-Acetyl-L-glutamate 5-semialdehyde. N-Acetyl-L-glutamate 5-semialdehyde + Orthophosphate + NADP+ <=> N-Acetyl-L-glutamate 5-phosphate + NADPH + H+ (R03443, EC 1.2.1.38). Catalysed by N-acetyl-gamma-glutamyl-phosphate reductase: argC1 (HEAR0242), argC2 (HEAR0657).
4. N-Acetyl-L-glutamate 5-semialdehyde <=> N-Acetylornithine. N-Acetylornithine + 2-Oxoglutarate <=> N-Acetyl-L-glutamate 5-semialdehyde + L-Glutamate (R02283, EC 2.6.1.11). Catalysed by acetylornithine/N-succinyldiaminopimelate aminotransferase: argD.
